Glycolysis / Gluconeogenesis - Lysinibacillus sp. PLM2
KEGG pathway lyp00010
Organism: Lysinibacillus sp. PLM2 (Prokaryotes > Bacteria > Bacilli > Lysinibacillus)
Derived from the reference map by orthology, which does not show that the pathway is active here.
Class: Metabolism > Carbohydrate metabolism

Gluconeogenesis, oxaloacetate => fructose-6P (module M00003, complete in this genome):
1. Oxaloacetate => Phosphoenolpyruvate. ATP + Oxaloacetate <=> ADP + Phosphoenolpyruvate + CO2 (R00341, EC 4.1.1.49). Catalysed by phosphoenolpyruvate carboxykinase (ATP): pckA (MTP04_28110).
2. Phosphoenolpyruvate <=> 2-Phospho-D-glycerate. 2-Phospho-D-glycerate <=> Phosphoenolpyruvate + H2O (R00658, EC 4.2.1.11). Catalysed by enolase 1/2/3: eno (MTP04_30310).
3. 2-Phospho-D-glycerate <=> 3-Phospho-D-glycerate (R01518, EC 5.4.2.12). Catalysed by 2,3-bisphosphoglycerate-independent phosphoglycerate mutase: gpmI (MTP04_30320).
4. 3-Phospho-D-glycerate <=> 3-Phospho-D-glyceroyl phosphate. ATP + 3-Phospho-D-glycerate <=> ADP + 3-Phospho-D-glyceroyl phosphate (R01512, EC 2.7.2.3). Catalysed by phosphoglycerate kinase: pgk (MTP04_30340).
5. 3-Phospho-D-glyceroyl phosphate <=> D-Glyceraldehyde 3-phosphate. D-Glyceraldehyde 3-phosphate + Orthophosphate + NAD+ <=> 3-Phospho-D-glyceroyl phosphate + NADH + H+ (R01061, EC 1.2.1.12, 1.2.1.59). Catalysed by glyceraldehyde 3-phosphate dehydrogenase (phosphorylating): gapA (MTP04_30350); glyceraldehyde-3-phosphate dehydrogenase (NAD(P)+) (phosphorylating): gap (MTP04_26910). Alternatively: D-Glyceraldehyde 3-phosphate + Orthophosphate + NADP+ <=> 3-Phospho-D-glyceroyl phosphate + NADPH + H+ (R01063, EC 1.2.1.59). Catalysed by glyceraldehyde-3-phosphate dehydrogenase (NAD(P)+) (phosphorylating): gap.
6. D-Glyceraldehyde 3-phosphate <=> Glycerone phosphate (R01015, EC 5.3.1.1). Catalysed by triosephosphate isomerase (TIM): tpiA (MTP04_30330).
7. Glycerone phosphate + D-Glyceraldehyde 3-phosphate <=> D-Fructose 1,6-bisphosphate. D-Fructose 1,6-bisphosphate <=> Glycerone phosphate + D-Glyceraldehyde 3-phosphate (R01068, EC 4.1.2.13). Catalysed by fructose-bisphosphate aldolase, class II: MTP04_07280, fbaA (MTP04_29570).
8. D-Fructose 1,6-bisphosphate => D-Fructose 6-phosphate. D-Fructose 1,6-bisphosphate + H2O <=> D-Fructose 6-phosphate + Orthophosphate (R00762, EC 3.1.3.11). Catalysed by fructose-1,6-bisphosphatase II: MTP04_07310.

Pyruvate oxidation, pyruvate => acetyl-CoA (module M00307, complete in this genome):
1. Pyruvate + Thiamin diphosphate => 2-(alpha-Hydroxyethyl)thiamine diphosphate. Pyruvate + Thiamin diphosphate <=> 2-(alpha-Hydroxyethyl)thiamine diphosphate + CO2 (R00014, EC 1.2.4.1). Catalysed by pyruvate dehydrogenase E1 component subunit alpha: pdhA (MTP04_11170); pyruvate dehydrogenase E1 component subunit beta: pdhB (MTP04_11180).
2. 2-(alpha-Hydroxyethyl)thiamine diphosphate + Enzyme N6-(lipoyl)lysine <=> [Dihydrolipoyllysine-residue acetyltransferase] S-acetyldihydrolipoyllysine + Thiamin diphosphate (R03270, EC 1.2.4.1). Catalysed by pyruvate dehydrogenase E1 component subunit alpha: pdhA; pyruvate dehydrogenase E1 component subunit beta: pdhB.
3. [Dihydrolipoyllysine-residue acetyltransferase] S-acetyldihydrolipoyllysine <=> Acetyl-CoA + Enzyme N6-(dihydrolipoyl)lysine. Acetyl-CoA + Enzyme N6-(dihydrolipoyl)lysine <=> CoA + [Dihydrolipoyllysine-residue acetyltransferase] S-acetyldihydrolipoyllysine (R02569, EC 2.3.1.12). Catalysed by pyruvate dehydrogenase E2 component (dihydrolipoyllysine-residue acetyltransferase): pdhC (MTP04_11190).
Alternative to steps 1-3: Pyruvate => Acetyl-CoA. Pyruvate + CoA + NAD+ <=> Acetyl-CoA + CO2 + NADH + H+ (R00209, EC 1.2.1.104). Catalysed by pyruvate dehydrogenase E1 component subunit alpha: pdhA; pyruvate dehydrogenase E1 component subunit beta: pdhB; dihydrolipoyl dehydrogenase: pdhD (MTP04_11200), MTP04_21740; pyruvate dehydrogenase E2 component (dihydrolipoyllysine-residue acetyltransferase): pdhC. Alternatively: 2 Reduced ferredoxin + Acetyl-CoA + CO2 + 2 H+ <=> 2 Oxidized ferredoxin + Pyruvate + CoA (R01196, EC 1.2.7.11). Catalysed by 2-oxoglutarate/2-oxoacid ferredoxin oxidoreductase subunit alpha: porA (MTP04_13730); 2-oxoglutarate/2-oxoacid ferredoxin oxidoreductase subunit beta: MTP04_13740.
4. Enzyme N6-(dihydrolipoyl)lysine <=> Enzyme N6-(lipoyl)lysine. Enzyme N6-(dihydrolipoyl)lysine + NAD+ <=> Enzyme N6-(lipoyl)lysine + NADH + H+ (R07618, EC 1.8.1.4). Catalysed by dihydrolipoyl dehydrogenase: pdhD, MTP04_21740.

Glycolysis (Embden-Meyerhof pathway), glucose => pyruvate (module M00001, partly present):
1. alpha-D-Glucose => alpha-D-Glucose 6-phosphate. Reaction R01786 or R02189 or R09085. No gene is listed for this step.
2. alpha-D-Glucose 6-phosphate <=> D-Fructose 6-phosphate (R13199, EC 5.3.1.9). Catalysed by glucose-6-phosphate isomerase: pgi (MTP04_09750).
3. D-Fructose 6-phosphate => D-Fructose 1,6-bisphosphate. ATP + D-Fructose 6-phosphate <=> ADP + D-Fructose 1,6-bisphosphate (R00756, EC 2.7.1.11). Catalysed by 6-phosphofructokinase 1: pfkA (MTP04_27110).
4. D-Fructose 1,6-bisphosphate <=> Glycerone phosphate + D-Glyceraldehyde 3-phosphate. Reaction R01068 (MTP04_07280, fbaA), as in step 7 of module M00003.
5. Glycerone phosphate <=> D-Glyceraldehyde 3-phosphate. Reaction R01015 (tpiA), as in step 6 of module M00003.
6. D-Glyceraldehyde 3-phosphate <=> 3-Phospho-D-glyceroyl phosphate. Reaction R01061 (gapA, gap), as in step 5 of module M00003. Alternatively: Reaction R01063 (gap), as in step 5 of module M00003.
7. 3-Phospho-D-glyceroyl phosphate <=> 3-Phospho-D-glycerate. Reaction R01512 (pgk), as in step 4 of module M00003.
8. 3-Phospho-D-glycerate <=> 2-Phospho-D-glycerate. Reaction R01518 (gpmI), as in step 3 of module M00003.
9. 2-Phospho-D-glycerate <=> Phosphoenolpyruvate. Reaction R00658 (eno), as in step 2 of module M00003.
10. Phosphoenolpyruvate => Pyruvate. ATP + Pyruvate <=> ADP + Phosphoenolpyruvate (R00200, EC 2.7.1.40). Catalysed by pyruvate kinase: pyk (MTP04_27100).

Further reactions:
alpha-D-Glucose <=> beta-D-Glucose (R01602, EC 5.1.3.3). Catalysed by aldose 1-epimerase: MTP04_29760.
alpha-D-Glucose 6-phosphate <=> beta-D-Glucose 6-phosphate (R02739, EC 5.3.1.9). Catalysed by glucose-6-phosphate isomerase: pgi.
alpha-D-Glucose 6-phosphate <=> beta-D-Fructose 6-phosphate (R02740, EC 5.3.1.9). Catalysed by glucose-6-phosphate isomerase: pgi.
Acetate => Acetyl-CoA. ATP + Acetate + CoA <=> AMP + Diphosphate + Acetyl-CoA (R00235, EC 6.2.1.1). Catalysed by acetyl-CoA synthetase: acsA_1 (MTP04_27330), acsA_2 (MTP04_27510).
Acetaldehyde <=> Acetate. Acetaldehyde + NAD+ + H2O <=> Acetate + NADH + H+ (R00710, EC 1.2.1.3). Catalysed by aldehyde dehydrogenase (NAD+): MTP04_08020.
Acetaldehyde <=> Acetate. Acetaldehyde + NADP+ + H2O <=> Acetate + NADPH + H+ (R00711, EC 1.2.1.-). Catalysed by aldehyde dehydrogenase: aldA_1 (MTP04_03990), aldA_3 (MTP04_38330).
Ethanol <=> Acetaldehyde. Ethanol + NADP+ <=> Acetaldehyde + NADPH + H+ (R00746, EC 1.1.1.2). Catalysed by alcohol dehydrogenase (NADP+): MTP04_36530.
Ethanol <=> Acetaldehyde. Ethanol + NAD+ <=> Acetaldehyde + NADH + H+ (R00754, EC 1.1.1.1). Catalysed by alcohol dehydrogenase: MTP04_08010, MTP04_26440; S-(hydroxymethyl)glutathione dehydrogenase / alcohol dehydrogenase: adhB (MTP04_19350).
D-Glucose 1-phosphate <=> alpha-D-Glucose 6-phosphate (R00959, EC 5.4.2.2). Catalysed by phosphoglucomutase: MTP04_09760.

Modules complete in this genome:
Glycolysis, core module involving three-carbon compounds (M00002)
Gluconeogenesis, oxaloacetate => fructose-6P (M00003)
Pyruvate oxidation, pyruvate => acetyl-CoA (M00307)
